Taurine and hypotaurine metabolism - Burkholderia sp. KJ006
KEGG pathway buk00430
Organism: Burkholderia sp. KJ006 (Prokaryotes > Bacteria > Betaproteobacteria > Burkholderia)
Derived from the reference map by orthology, which does not show that the pathway is active here.
Class: Metabolism > Metabolism of other amino acids

Phosphate acetyltransferase-acetate kinase pathway, acetyl-CoA => acetate (module M00579, complete in this genome):
1) Acetyl-CoA <=> Acetyl phosphate. Acetyl-CoA + Orthophosphate <=> CoA + Acetyl phosphate (R00230, EC 2.3.1.8). Catalysed by phosphate acetyltransferase: MYA_4979.
2) Acetyl phosphate <=> Acetate. ATP + Acetate <=> ADP + Acetyl phosphate (R00315, EC 2.7.2.1). Catalysed by acetate kinase: MYA_4978, MYA_5691.

Further reactions:
L-Glutamate => 2-Oxoglutarate. L-Glutamate + NAD+ + H2O <=> 2-Oxoglutarate + Ammonia + NADH + H+ (R00243, EC 1.4.1.2). Catalysed by glutamate dehydrogenase: MYA_4783.
Taurine => 5-L-Glutamyl-taurine. (5-L-Glutamyl)-peptide + Taurine <=> Peptide + 5-L-Glutamyl-taurine (R01687, EC 2.3.2.2). Catalysed by gamma-glutamyltranspeptidase / glutathione hydrolase: MYA_2436, MYA_4733, MYA_2640, MYA_4857, MYA_4474.
L-Alanine <=> Pyruvate. L-Alanine + NAD+ + H2O <=> Pyruvate + Ammonia + NADH + H+ (R00396, EC 1.4.1.1). Catalysed by alanine dehydrogenase: MYA_4432.

Modules complete in this genome:
Phosphate acetyltransferase-acetate kinase pathway, acetyl-CoA => acetate (M00579)
